One subsystem of AGORA2 Escherichia coli PA5, a genome-scale metabolic model of Escherichia coli PA5, version 2.01: 14 reactions and 13 genes.

- D-ribulose 5-phosphate(2-) -> 3,4-dihydroxy-2-butanone 4-phosphate + Formate + H+ in the cytosol. 3,4-Dihydroxy-2-butanone-4-phosphate synthase (EC 4.1.99.12), encoded by 1005490.3.3785_6.peg. MetaNetX MNXR26412.
- 4-(1-D-Ribitylamino)-5-aminouracil + 3,4-dihydroxy-2-butanone 4-phosphate -> 6,7-Dimethyl-8-(1-D-ribityl)lumazine + 2 H2O + phosphate in the cytosol. riboflavin synthase (EC 2.5.1.9), encoded by 1005490.3.486_8.peg. MetaNetX MNXR82301.
- 2 6,7-Dimethyl-8-(1-D-ribityl)lumazine -> 4-(1-D-Ribitylamino)-5-aminouracil + Riboflavin in the cytosol. riboflavin synthase (EC 2.5.1.9), encoded by 1005490.3.2170_10.peg. MetaNetX MNXR84099.
- ATP + Riboflavin -> ADP + FMN + H+ in the cytosol. Riboflavin Kinase (EC 2.7.1.26), encoded by 1005490.3.85_19_17.peg. KEGG R00549; MetaNetX MNXR103429.
- ATP + FMN + H+ -> FAD + Diphosphate in the cytosol. FMN Adenylyltransferase (EC 2.7.7.2), encoded by 1005490.3.85_19_17.peg. Rhea 17240; KEGG R00161; MetaNetX MNXR95501.
- FMN + H+ + NADH -> Reduced FMN + NAD+ in the cytosol. FMN reductase (EC 1.5.1.29), encoded by ECPA5_RS19925. MetaNetX MNXR69003.
- 2,5-Diamino-6-(ribosylamino)-4-(3H)-pyrimidinone 5-phosphate + H2O + H+ -> 5-Amino-6-(5-phosphoribosylamino)uracil + Ammonium in the cytosol. diaminohydroxyphosphoribosylaminopryrimidine deaminase (25drapp) (EC 3.5.4.26), encoded by 1005490.3.485_2_5.peg.
- 5-Amino-6-(5-phosphoribosylamino)uracil + H+ + NADPH -> 5-Amino-6-(5-phosphoribitylamino)uracil + NADP+ in the cytosol. 5-amino-6-(5-phosphoribosylamino)uracil reductase (EC 1.1.1.193), encoded by 1005490.3.485_2_5.peg. MetaNetX MNXR745.
- 5-Amino-6-(5-phosphoribitylamino)uracil + H2O -> 4-(1-D-Ribitylamino)-5-aminouracil + phosphate in the cytosol. pyrimidine phosphatase (EC 3.1.3.-), no gene assigned. MetaNetX MNXR4352.
- 4 Fe2+ + 4 H+ + O2 -> 4 Fe3+ + 2 H2O in the cytosol. Ferroxidase (EC 1.16.3.1), encoded by ECPA5_RS20610. MetaNetX MNXR2250.
- GTP + 3 H2O -> 2,5-Diamino-6-hydroxy-4-(5-phosphoribosylamino)-pyrimidine + Formate + 2 H+ + Diphosphate in the cytosol. GTP cyclohydrolase II (EC 3.5.4.25), encoded by 1005490.3.1757.peg. MetaNetX MNXR2835.
- 2,5-Diamino-6-hydroxy-4-(5-phosphoribosylamino)-pyrimidine + H2O + H+ -> 5-Amino-6-(5-phosphoribosylamino)uracil + Ammonium in the cytosol. diaminohydroxyphosphoribosylaminopyrimidine deaminase (EC 3.5.4.26), encoded by ECPA5_RS22695 and ECPA5_RS22695. MetaNetX MNXR82287.
- ATP + GTP -> AMP + Guanosine 3-diphosphate 5-triphosphate + H+ in the cytosol. GTP diphosphokinase (EC 2.7.6.5), encoded by ECPA5_RS08225 or ECPA5_RS03945. MetaNetX MNXR69192.
- H2O + NMN -> phosphate + N-Ribosylnicotinamide in the cytosol. 5-Nucleotidase (dTMP) (EC 3.1.3.35, 3.1.3.5, 3.1.3.89), encoded by ECPA5_RS22360 or ECPA5_RS01780. MetaNetX MNXR15016.

Subsystem: Vitamin B2 metabolism